Desulfovibrio_desulfuricans_G20_SEED_model (yw595/SEED): NAD and NADP cofactor biosynthesis global
Organism: Desulfovibrio desulfuricans
8 reactions and 7 genes.

1. ADPribose ribophosphohydrolase (rxn00775), EC 3.6.1.13
   H2O + ADPribose -> AMP + ribose-5-phosphate  (cytosol)
   Genes: peg.1807

2. L-aspartate oxidase (rxn00338), EC 1.4.3.16
   O2 + L-Aspartate -> H2O2 + H+ + Iminoaspartate  (cytosol)
   Genes: peg.1156

3. quinolinate synthase (rxn02988), EC 2.5.1.72
   Glycerone-phosphate + Iminoaspartate -> 2 H2O + Phosphate + H+ + Quinolinate  (cytosol)
   Genes: peg.1157

4. Nicotinate-nucleotide:pyrophosphate phosphoribosyltransferase (rxn02402), EC 2.4.2.19
   2 H+ + PRPP + Quinolinate -> CO2 + PPi + Nicotinate ribonucleotide  (cytosol)
   Genes: peg.1158

5. ATP:nicotinamide-nucleotide adenylyltransferase (rxn02155), EC 2.7.7.18
   ATP + Nicotinate ribonucleotide <-> PPi + Deamido-NAD  (cytosol)
   Genes: peg.1425

6. Deamino-NAD+:ammonia ligase (AMP-forming) (rxn00138), EC 6.3.1.5, 6.3.5.1
   ATP + NH3 + Deamido-NAD -> NAD + PPi + AMP  (cytosol)
   Genes: peg.2239

7. Deamido-NAD+:L-glutamine amido-ligase (AMP-forming) (rxn00190), EC 6.3.5.1
   H2O + ATP + L-Glutamine + Deamido-NAD -> NAD + PPi + AMP + L-Glutamate  (cytosol)
   Genes: peg.2239

8. ATP:NAD+ 2'-phosphotransferase (rxn00077), EC 2.7.1.23
   ATP + NAD <-> NADP + ADP  (cytosol)
   Genes: peg.2805